One subsystem of Lactobacillus reuteri strain 105w (Tjmoutinho/Lactobacillus), a genome-scale metabolic model of Limosilactobacillus reuteri: 10 reactions and 10 genes.
The model file names no subsystems; reactions are grouped by the subsystem or pathway that their identifiers have in BiGG, VMH, KEGG or MetaCyc, so a group may be only a fragment of its pathway.

1. Succinate-semialdehyde:NADP+ oxidoreductase, EC 1.2.1.16, 1.2.1.79
   H2O + NADP + 4-Oxobutanoate => NADPH + Succinate + 2 H+  (cytosol)
   Genes: 1598_._339_._peg_._1101

2. L-Aspartate:ammonia ligase (AMP-forming), EC 6.3.1.1, 6.3.5.4
   ATP + NH3 + L-Aspartate => PPi + AMP + 2 H+ + L-Asparagine  (cytosol)
   Genes: 1598_._339_._peg_._1621

3. Succinate-semialdehyde:NAD+ oxidoreductase, EC 1.2.1.16, 1.2.1.24
   H2O + NAD + 4-Oxobutanoate => NADH + Succinate + 2 H+  (cytosol)
   Genes: 1598_._339_._peg_._1101

4. Carbon-dioxide:ammonia ligase (ADP-forming,carbamate-phosphorylating), EC 6.3.4.16, 6.3.4.16-
   H2O + 2 ATP + CO2 + NH3 <=> 2 ADP + Phosphate + 3 H+ + Carbamoylphosphate  (cytosol)
   Genes: 1598_._339_._peg_._2162

5. L-Aspartate:2-oxoglutarate aminotransferase, EC 2.6.1.1
   2-Oxoglutarate + L-Aspartate <=> L-Glutamate + Oxaloacetate  (cytosol)
   Genes: 1598_._339_._peg_._1524

6. L-Glutamate:ammonia ligase (ADP-forming), EC 6.3.1.2
   ATP + NH3 + L-Glutamate => ADP + Phosphate + L-Glutamine + H+  (cytosol)
   Genes: 1598_._339_._peg_._879

7. L-Glutamine amidohydrolase, EC 3.5.1.2, 3.5.1.38, 6.3.5.4
   H2O + L-Glutamine => NH3 + L-Glutamate  (cytosol)
   Genes: 1598_._339_._peg_._2028 or 1598_._339_._peg_._812

8. L-glutamate 1-carboxy-lyase (4-aminobutanoate-forming), EC 4.1.1.15
   L-Glutamate + H+ => CO2 + GABA  (cytosol)
   Genes: 1598_._339_._peg_._814

9. L-Citrulline:L-aspartate ligase (AMP-forming), EC 6.3.4.5
   ATP + L-Aspartate + Citrulline <=> PPi + AMP + 2 H+ + L-Argininosuccinate  (cytosol)
   Genes: 1598_._339_._peg_._411

10. 2-(Nomega-L-arginino)succinate arginine-lyase (fumarate-forming), EC 4.3.2.1
   L-Argininosuccinate <=> L-Arginine + Fumarate  (cytosol)
   Genes: 1598_._339_._peg_._412

Genes: 1598_._339_._peg_._1101, 1598_._339_._peg_._412, 1598_._339_._peg_._1621, 1598_._339_._peg_._879, 1598_._339_._peg_._2162, 1598_._339_._peg_._2028, 1598_._339_._peg_._812, 1598_._339_._peg_._1524, 1598_._339_._peg_._814, 1598_._339_._peg_._411

Subsystem: Alanine, aspartate and glutamate metabolism